Glyoxylate and dicarboxylate metabolism in Bacillus cereus subsp. cytotoxis (strain NVH 391-98)
Subsystem of Path2Models BMID000000141238, a genome-scale metabolic model of Bacillus cereus subsp. cytotoxis (strain NVH 391-98). It holds 28 reactions and 36 genes.
The model assigns no subsystems; reactions are grouped by the KEGG pathway of their KEGG reaction, so a group may be only a fragment of its pathway. Arrows are two-way because the pipeline did not curate directions.

1. isocitrate hydro-lyase (cis-aconitate-forming), EC 4.2.1.3
   H2O + cis-aconitate(3-) ⇌ isocitrate(3-)  (intracellular)
   Genes: acnA [Bcer98_2264]

2. isocitrate glyoxylate-lyase (succinate-forming), EC 4.1.3.1
   isocitrate(3-) ⇌ succinate(2-) + glyoxylate  (intracellular)
   Genes: aceA [Bcer98_0854]

3. acetyl-CoA:glyoxylate C-acetyltransferase (thioester-hydrolysing, carboxymethyl-forming), EC 2.3.3.9, 4.1.3.2
   H2O + acetyl-CoA(4-) + glyoxylate ⇌ H(+) + CoA + (S)-malate  (intracellular)
   Genes: aceB [Bcer98_0853] or MetaCyc_GH2A_964_MONOMER

4. (S)-malate:NAD+ oxidoreductase, EC 1.1.1.299, 1.1.1.37, 1.1.1.38
   H(+) + NADH(2-) + oxaloacetate ⇌ NAD(+) + (S)-malate  (intracellular)
   Genes: mdh [Bcer98_3276] or MetaCyc_GH2A_13_MONOMER

5. Formate:NAD+ oxidoreductase, EC 1.2.1.2
   formate + NAD(+) ⇌ NADH(2-) + CO(2)  (intracellular)
   Genes: fdhF [Bcer98_0505] or MetaCyc_GH2A_593_MONOMER

6. glycine synthase, EC 1.4.4.2, 1.8.1.4, 2.1.2.10
   glycine + (6S)-5,6,7,8-tetrahydrofolate + NAD(+) ⇌ NADH(2-) + CO(2) + NH4(+) + (6R)-5,10-methylenetetrahydrofolate  (intracellular)
   Genes: gcvH [Bcer98_3586] or gcvT [Bcer98_2915] or MetaCyc_GH2A_3023_MONOMER

7. Formate:ferricytochrome-b1 oxidoreductase, EC 1.2.2.1
   H(+) + CO(2) + ferrocytochrome b1 ⇌ formate + ferricytochrome b1  (intracellular)
   Genes: MetaCyc_GH2A_593_MONOMER

8. N-Formyl-L-kynurenine amidohydrolase, EC 3.5.1.9
   H(+) + L-kynurenine zwitterion + formate ⇌ N-formyl-L-kynurenine zwitterion + H2O  (intracellular)
   Genes: kynB [Bcer98_1902]

9. 10-Formyltetrahydrofolate amidohydrolase, EC 3.5.1.10
   H2O + 10-formyltetrahydrofolate(2-) ⇌ H(+) + formate + (6S)-5,6,7,8-tetrahydrofolate  (intracellular)

10. 5,10-Methylenetetrahydrofolate:glycine hydroxymethyltransferase, EC 2.1.2.1
   (6R)-5,10-methylenetetrahydrofolate + H2O + glycine ⇌ L-serine + (6S)-5,6,7,8-tetrahydrofolate  (intracellular)
   Genes: glyA [Bcer98_3835] or gcvT [Bcer98_2915] or MetaCyc_GH2A_3970_MONOMER

11. L-Serine:glyoxylate aminotransferase, EC 2.6.1.45
   L-serine + glyoxylate ⇌ glycine + 3-hydroxypyruvate  (intracellular)
   Genes: glyA [Bcer98_3835]

12. D-Glycerate:NAD+ 2-oxidoreductase, EC 1.1.1.26, 1.1.1.29, 1.1.1.79, 1.1.1.81
   H(+) + NADH(2-) + 3-hydroxypyruvate ⇌ D-glycerate + NAD(+)  (intracellular)
   Genes: MetaCyc_GH2A_1249_MONOMER

13. ATP:(R)-glycerate 3-phosphotransferase, EC 2.7.1.31
   H(+) + 3-phospho-D-glycerate + ADP ⇌ D-glycerate + ATP  (intracellular)
   Genes: BCER98_RS00930 [Bcer98_0146] or MetaCyc_GH2A_187_MONOMER

14. meso-tartrate:NAD+ oxidoreductase, EC 1.1.1.93, 1.3.1.7
   H(+) + NADH(2-) + 2-hydroxy-3-oxosuccinate(2-) ⇌ (2R,3S)-tartrate + NAD(+)  (intracellular)
   Genes: BCER98_RS04300 [Bcer98_0765]

15. R06180, EC 1.1.1.93
   H(+) + NADH(2-) + 2-hydroxy-3-oxosuccinate(2-) ⇌ NAD(+) + L-tartrate  (intracellular)
   Genes: BCER98_RS04300 [Bcer98_0765]

16. Glycolate:NAD+ oxidoreductase, EC 1.1.1.26, 1.1.1.29, 1.1.1.79
   H(+) + NADH(2-) + glyoxylate ⇌ glycolate + NAD(+)  (intracellular)
   Genes: BCER98_RS05535 [Bcer98_1017] or glcD [Bcer98_1018]

17. Glycolate:oxygen 2-oxidoreductase, EC 1.1.3.-, 1.1.3.15
   hydrogen peroxide + glyoxylate ⇌ glycolate + dioxygen  (intracellular)
   Genes: BCER98_RS05535 [Bcer98_1017] or glcD [Bcer98_1018]

18. 2-Phosphoglycolate phosphohydrolase, EC 3.1.3.18
   H2O + 2-phosphonatoglycolate(3-) ⇌ glycolate + phosphate  (intracellular)
   Genes: BCER98_RS01825 [Bcer98_0302]

19. glycolate:NADP+ oxidoreductase, EC 1.1.1.26, 1.1.1.79
   H(+) + NADPH + glyoxylate ⇌ glycolate + NADP(+)  (intracellular)
   Genes: BCER98_RS05535 [Bcer98_1017] or glcD [Bcer98_1018]

20. glycolate:acceptor 2-oxidoreductase, EC 1.1.99.14
   AH2 + glyoxylate ⇌ glycolate + an oxidized electron acceptor  (intracellular)
   Genes: BCER98_RS05535 [Bcer98_1017] or glcD [Bcer98_1018] or MetaCyc_GH2A_1130_MONOMER

21. (R)-3-Hydroxybutanoyl-CoA:NADP+ oxidoreductase, EC 1.1.1.36
   H(+) + acetoacetyl-CoA(4-) + NADPH ⇌ (R)-3-hydroxybutanoyl-CoA(4-) + NADP(+)  (intracellular)
   Genes: BCER98_RS05665 [Bcer98_1043]

22. (3R)-3-Hydroxybutanoyl-CoA hydro-lyase, EC 1.1.1.36, 4.2.1.55
   H2O + crotonoyl-CoA(4-) ⇌ (R)-3-hydroxybutanoyl-CoA(4-)  (intracellular)

23. hydrogen-peroxide:hydrogen-peroxide oxidoreductase, EC 1.11.1.21, 1.11.1.6
   2 H2O + dioxygen ⇌ 2 hydrogen peroxide  (intracellular)
   Genes: BCER98_RS04825 [Bcer98_0874] or MetaCyc_GH2A_985_MONOMER

24. L-Glutamate:ammonia ligase (ADP-forming), EC 6.3.1.2
   H(+) + L-glutamine zwitterion + ADP + phosphate ⇌ NH4(+) + ATP + L-glutamate  (intracellular)
   Genes: glnA [Bcer98_2381] or glsA [Bcer98_0426] or MetaCyc_GH2A_2489_MONOMER

25. L-glutamate:ferredoxin oxidoreductase (transaminating), EC 1.4.7.1
   2 H(+) + 2 reduced ferredoxin + 2-oxoglutarate + L-glutamine zwitterion ⇌ 2 oxidized ferredoxin + 2 L-glutamate  (intracellular)
   Genes: MetaCyc_GH2A_522_MONOMER

26. citrate hydro-lyase (cis-aconitate-forming), EC 4.2.1.3, 4.2.1.4
   H2O + cis-aconitate(3-) ⇌ citrate  (intracellular)
   Genes: acnA [Bcer98_2264] or MetaCyc_GH2A_2373_MONOMER

27. acetyl-CoA:oxaloacetate C-acetyltransferase (thioester-hydrolysing), EC 2.3.3.1, 2.3.3.3, 4.1.3.7
   H2O + acetyl-CoA(4-) + oxaloacetate ⇌ H(+) + CoA + citrate  (intracellular)
   Genes: mmgD [Bcer98_1724] or citZ [Bcer98_3278] or MetaCyc_GH2A_1837_MONOMER or MetaCyc_GH2A_3388_MONOMER

28. Acetyl-CoA:acetyl-CoA C-acetyltransferase, EC 2.3.1.16, 2.3.1.9
   CoA + acetoacetyl-CoA(4-) ⇌ 2 acetyl-CoA(4-)  (intracellular)
   Genes: BCER98_RS13770 [Bcer98_2722] or BCER98_RS22035 [Bcer98_3865]

Genes: acnA, MetaCyc_GH2A_2373_MONOMER, mmgD, citZ, MetaCyc_GH2A_1837_MONOMER, MetaCyc_GH2A_3388_MONOMER, mdh, MetaCyc_GH2A_13_MONOMER, BCER98_RS13770, BCER98_RS22035, glnA, glsA, MetaCyc_GH2A_2489_MONOMER, BCER98_RS00930, MetaCyc_GH2A_187_MONOMER, glyA, gcvT, MetaCyc_GH2A_3970_MONOMER, kynB, aceB, MetaCyc_GH2A_964_MONOMER, aceA, BCER98_RS05535, glcD, fdhF, MetaCyc_GH2A_593_MONOMER, BCER98_RS04300, BCER98_RS01825, BCER98_RS05665, gcvH, MetaCyc_GH2A_3023_MONOMER, BCER98_RS04825, MetaCyc_GH2A_985_MONOMER, MetaCyc_GH2A_1130_MONOMER, MetaCyc_GH2A_522_MONOMER, MetaCyc_GH2A_1249_MONOMER